43771.9 (emmamglass/PATHGENN): Tryptophan metabolism
Organism: Corynebacterium urealyticum
4 reactions and 7 genes.
The model file names no subsystems; reactions are grouped by the subsystem or pathway that their identifiers have in BiGG, VMH, KEGG or MetaCyc, so a group may be only a fragment of its pathway.
The model names genes by KEGG entries, such as cur:cu1884. These are probably homologs, not this organism's own genes.

1. Hydorogen-peroxide:hydrogen-peroxide oxidoreductase (rxn11962_c), EC 1.11.1.21, 1.11.1.6
   2 3-Hydroxyanthranilate + 4 O2 → 2 O2- + Cinnavalininate + 2 H2O2 + 2 H+  (cytosol)
   Genes: cur:cu1884 or age:AA314_05114

2. 2-Oxoadipate Dehydrogenase Complex (rxn33618_c), EC 1.2.4.2, 1.8.1.4, 2.3.1.61
   2-Oxoadipate + NAD + CoA ⇌ Glutaryl-CoA + NADH + CO2  (cytosol)
   Genes: cgl:NCgl1084

3. Indole Acetamide Hydrolase (rxn38702_c), EC 3.5.1.4
   Indole-3-acetamide + H2O → Indoleacetate + NH3  (cytosol)
   Genes: cur:cu0133 or lagg:B0E33_10030 or cur:cu1060

4. 2-Aminomuconate Aminohydrolase (rxn02743_c), EC 3.5.99.5
   o-Aminomuconate + H2O → 4-Oxalocrotonate + NH3  (cytosol)
   Genes: sufl:FIL70_14010